One subsystem of . (ModelSEED/MicrobiomeNotebooks), a genome-scale metabolic model of [Eubacterium] siraeum DSM 15702: 6 reactions and 4 genes.
The model file names no subsystems; reactions are grouped by the subsystem or pathway that their identifiers have in BiGG, VMH, KEGG or MetaCyc, so a group may be only a fragment of its pathway.

1. UDP-N-acetylmuramoyl-L-alanyl-D-glutamyl-L-lysine:alanyl-D-alanine, EC 6.3.2.10
   ATP + Ala-Ala + UDP-N-acetylmuramoyl-L-alanyl-gamma-D-glutamyl-L-lysine => ADP + Phosphate + H+ + UDPMurAc(oyl-L-Ala-D-gamma-Glu-L-Lys-D-Ala-D-Ala)  (cytosol)
   Genes: EIBLKL_02785

2. UDPMurAc(oyl-L-Ala-D-gamma-Glu-L-Lys-D-Ala-D-Ala):undecaprenyl-phosphate phospho-N-acetylmuramoyl-pentapeptide-transferase, EC 2.7.8.13
   Undecaprenylphosphate + UDPMurAc(oyl-L-Ala-D-gamma-Glu-L-Lys-D-Ala-D-Ala) <=> UMP + MurAc(oyl-L-Ala-D-gamma-Glu-L-Lys-D-Ala-D-Ala)-diphospho- undecaprenol  (cytosol)
   Genes: EIBLKL_03425

3. UDP-N-acetylmuramoyl-L-alanyl-gamma-D-glutamyl-meso-2,6-diaminopimeloyl-D-alanyl-D-alanine:undecaprenyl-phosphate phospho-N-acetylmuramoyl-pentapeptide-transferase, EC 2.7.8.13
   Undecaprenylphosphate + UDP-N-acetylmuramoyl-L-alanyl-D-glutamyl-6-carboxy-L-lysyl-D-alanyl- D-alanine <=> UMP + Undecaprenyl-diphospho-N-acetylmuramoyl-L-alanyl-D-glutamyl-meso-2-6-diaminopimeloyl-D-alanyl-D-alanine  (cytosol)
   Genes: EIBLKL_03425

4. UDP-N-acetyl-D-glucosamine:undecaprenyl-diphospho-N-acetylmuramoyl-L-alanyl-gamma-D-glutamyl-meso-2,6-diaminopimeloyl-D-alanyl-D-alanine 4-beta-N-acetylglucosaminlytransferase, EC 2.4.1.227
   UDP-N-acetylglucosamine + Undecaprenyl-diphospho-N-acetylmuramoyl-L-alanyl-D-glutamyl-meso-2-6-diaminopimeloyl-D-alanyl-D-alanine <=> UDP + Undecaprenyl-diphospho-N-acetylmuramoyl--N-acetylglucosamine-L-ala-D-glu-meso-2-6-diaminopimeloyl-D-ala-D-ala  (cytosol)
   Genes: EIBLKL_03435

5. UDP-N-acetyl-D-glucosamine:N-acetyl-alpha-D-muramyl(oyl-L-Ala-gamma-D-Glu-L-Lys-D-Ala-D-Ala)-diphosphoundecaprenol 4-beta-N-acetylglucosaminlytransferase, EC 2.4.1.227
   UDP-N-acetylglucosamine + MurAc(oyl-L-Ala-D-gamma-Glu-L-Lys-D-Ala-D-Ala)-diphospho- undecaprenol <=> UDP + Undecaprenyl-diphospho-N-acetylmuramoyl-(N-acetylglucosamine)-L-alanyl-gamma-D-glutamyl-L-lysyl-D-alanyl-D-alanine  (cytosol)
   Genes: EIBLKL_03435

6. Undecaprenyl-diphosphate phosphohydrolase, EC 3.6.1.27
   H2O + Bactoprenyl diphosphate => Phosphate + 2 H+ + Undecaprenylphosphate  (cytosol)
   Genes: EIBLKL_06715

Subsystem: Peptidoglycan biosynthesis